Biosynthesis of amino acids - Cellulomonas sp. NTE-D12
KEGG pathway celn01230
Organism: Cellulomonas sp. NTE-D12 (Prokaryotes > Bacteria > Actinomycetota > Cellulomonas)
The steps and any description are KEGG's general ones. This genome's genes are matched to them by orthology.
Only part of this genome's gene assignments is listed here.
Class: Pathway map

[Valine/isoleucine biosynthesis, pyruvate => valine / 2-oxobutanoate => isoleucine (module M00019, complete in this genome)]
(1) Pyruvate => (S)-2-Acetolactate. (S)-2-Acetolactate + CO2 <=> 2 Pyruvate (R00226, EC 2.2.1.6). Catalysed by acetolactate synthase I/III small subunit: ilvH (CELD12_10690).
(2) (S)-2-Acetolactate <=> 3-Hydroxy-3-methyl-2-oxobutanoic acid (R05071, EC 1.1.1.86). Catalysed by ketol-acid reductoisomerase: ilvC (CELD12_10700).
(3) 3-Hydroxy-3-methyl-2-oxobutanoic acid => (R)-2,3-Dihydroxy-3-methylbutanoate. (R)-2,3-Dihydroxy-3-methylbutanoate + NADP+ <=> 3-Hydroxy-3-methyl-2-oxobutanoic acid + NADPH + H+ (R04440, EC 1.1.1.86). Catalysed by ketol-acid reductoisomerase: ilvC.
  Alternative to steps 2-3: (S)-2-Acetolactate => (R)-2,3-Dihydroxy-3-methylbutanoate. (R)-2,3-Dihydroxy-3-methylbutanoate + NADP+ <=> (S)-2-Acetolactate + NADPH + H+ (R04439, EC 1.1.1.86). Catalysed by ketol-acid reductoisomerase: ilvC.
(4) (R)-2,3-Dihydroxy-3-methylbutanoate => 3-Methyl-2-oxobutanoic acid. (R)-2,3-Dihydroxy-3-methylbutanoate <=> 3-Methyl-2-oxobutanoic acid + H2O (R04441, EC 4.2.1.9). Catalysed by dihydroxy-acid dehydratase: ilvD_1 (CELD12_10650), ilvD_2 (CELD12_10660).
(5) 3-Methyl-2-oxobutanoic acid <=> L-Valine. L-Valine + 2-Oxoglutarate <=> 3-Methyl-2-oxobutanoic acid + L-Glutamate (R01214, EC 2.6.1.42). Catalysed by branched-chain amino acid aminotransferase: ilvE (CELD12_10730).
(6) New starting compound: 2-Oxobutanoate => (S)-2-Aceto-2-hydroxybutanoate. Pyruvate + 2-Oxobutanoate <=> (S)-2-Aceto-2-hydroxybutanoate + CO2 (R08648, EC 2.2.1.6). Catalysed by acetolactate synthase I/III small subunit: ilvH.
(7) (S)-2-Aceto-2-hydroxybutanoate <=> (R)-3-Hydroxy-3-methyl-2-oxopentanoate (R05069, EC 1.1.1.86). Catalysed by ketol-acid reductoisomerase: ilvC.
(8) (R)-3-Hydroxy-3-methyl-2-oxopentanoate => (R)-2,3-Dihydroxy-3-methylpentanoate. (R)-2,3-Dihydroxy-3-methylpentanoate + NADP+ <=> (R)-3-Hydroxy-3-methyl-2-oxopentanoate + NADPH + H+ (R05068, EC 1.1.1.86). Catalysed by ketol-acid reductoisomerase: ilvC.
(9) (R)-2,3-Dihydroxy-3-methylpentanoate => (S)-3-Methyl-2-oxopentanoic acid. (R)-2,3-Dihydroxy-3-methylpentanoate <=> (S)-3-Methyl-2-oxopentanoic acid + H2O (R05070, EC 4.2.1.9). Catalysed by dihydroxy-acid dehydratase: ilvD_1, ilvD_2.
(10) (S)-3-Methyl-2-oxopentanoic acid <=> L-Isoleucine. L-Isoleucine + 2-Oxoglutarate <=> (S)-3-Methyl-2-oxopentanoic acid + L-Glutamate (R02199, EC 2.6.1.42). Catalysed by branched-chain amino acid aminotransferase: ilvE.

[Lysine biosynthesis, succinyl-DAP pathway, aspartate => lysine (module M00016, complete in this genome)]
(1) L-Aspartate => 4-Phospho-L-aspartate. Reaction R00480.
(2) 4-Phospho-L-aspartate => L-Aspartate 4-semialdehyde. L-Aspartate 4-semialdehyde + Orthophosphate + NADP+ <=> 4-Phospho-L-aspartate + NADPH + H+ (R02291, EC 1.2.1.11). Catalysed by aspartate-semialdehyde dehydrogenase: asd (CELD12_03470).
(3) L-Aspartate 4-semialdehyde => (2S,4S)-4-Hydroxy-2,3,4,5-tetrahydrodipicolinate. L-Aspartate 4-semialdehyde + Pyruvate <=> (2S,4S)-4-Hydroxy-2,3,4,5-tetrahydrodipicolinate + H2O (R10147, EC 4.3.3.7). Catalysed by 4-hydroxy-tetrahydrodipicolinate synthase: dapA2 (CELD12_20910).
(4) (2S,4S)-4-Hydroxy-2,3,4,5-tetrahydrodipicolinate => 2,3,4,5-Tetrahydrodipicolinate. 2,3,4,5-Tetrahydrodipicolinate + NAD+ + H2O <=> (2S,4S)-4-Hydroxy-2,3,4,5-tetrahydrodipicolinate + NADH + H+ (R04198, EC 1.17.1.8). Catalysed by 4-hydroxy-tetrahydrodipicolinate reductase: dapB (CELD12_20970). Alternatively: 2,3,4,5-Tetrahydrodipicolinate + NADP+ + H2O <=> (2S,4S)-4-Hydroxy-2,3,4,5-tetrahydrodipicolinate + NADPH + H+ (R04199, EC 1.17.1.8). Catalysed by 4-hydroxy-tetrahydrodipicolinate reductase: dapB.
(5) 2,3,4,5-Tetrahydrodipicolinate => N-Succinyl-2-L-amino-6-oxoheptanedioate. Succinyl-CoA + 2,3,4,5-Tetrahydrodipicolinate + H2O <=> CoA + N-Succinyl-2-L-amino-6-oxoheptanedioate (R04365, EC 2.3.1.117). Catalysed by 2,3,4,5-tetrahydropyridine-2,6-dicarboxylate N-succinyltransferase: dapD (CELD12_09490).
(6) N-Succinyl-2-L-amino-6-oxoheptanedioate => N-Succinyl-LL-2,6-diaminoheptanedioate. N-Succinyl-LL-2,6-diaminoheptanedioate + 2-Oxoglutarate <=> N-Succinyl-2-L-amino-6-oxoheptanedioate + L-Glutamate (R04475, EC 2.6.1.17). Catalysed by acetylornithine/N-succinyldiaminopimelate aminotransferase: argD (CELD12_20030); N-succinyldiaminopimelate aminotransferase: CELD12_10000.
(7) N-Succinyl-LL-2,6-diaminoheptanedioate => LL-2,6-Diaminoheptanedioate. Reaction R02734.
(8) LL-2,6-Diaminoheptanedioate <=> meso-2,6-Diaminoheptanedioate (R02735, EC 5.1.1.7). Catalysed by diaminopimelate epimerase: dapF (CELD12_20690).
(9) meso-2,6-Diaminoheptanedioate => L-Lysine. meso-2,6-Diaminoheptanedioate <=> L-Lysine + CO2 (R00451, EC 4.1.1.20). Catalysed by diaminopimelate decarboxylase: lysA (CELD12_10090).

[Histidine biosynthesis, PRPP => histidine (module M00026, complete in this genome)]
(1) 5-Phospho-alpha-D-ribose 1-diphosphate => 1-(5-Phospho-D-ribosyl)-ATP. 1-(5-Phospho-D-ribosyl)-ATP + Diphosphate <=> ATP + 5-Phospho-alpha-D-ribose 1-diphosphate (R01071, EC 2.4.2.17). Catalysed by ATP phosphoribosyltransferase: hisG (CELD12_18590).
(2) 1-(5-Phospho-D-ribosyl)-ATP => Phosphoribosyl-AMP. 1-(5-Phospho-D-ribosyl)-ATP + H2O <=> Phosphoribosyl-AMP + Diphosphate (R04035, EC 3.6.1.31). Catalysed by phosphoribosyl-ATP pyrophosphohydrolase: hisE (CELD12_18580).
(3) Phosphoribosyl-AMP => 5-(5-Phospho-D-ribosylaminoformimino)-1-(5-phosphoribosyl)-imidazole-4-carboxamide. Phosphoribosyl-AMP + H2O <=> 5-(5-Phospho-D-ribosylaminoformimino)-1-(5-phosphoribosyl)-imidazole-4-carboxamide (R04037, EC 3.5.4.19). Catalysed by phosphoribosyl-AMP cyclohydrolase: hisI (CELD12_15120).
(4) 5-(5-Phospho-D-ribosylaminoformimino)-1-(5-phosphoribosyl)-imidazole-4-carboxamide => N-(5'-Phospho-D-1'-ribulosylformimino)-5-amino-1-(5''-phospho-D-ribosyl)-4-imidazolecarboxamide. Reaction R04640.
(5) N-(5'-Phospho-D-1'-ribulosylformimino)-5-amino-1-(5''-phospho-D-ribosyl)-4-imidazolecarboxamide => D-erythro-1-(Imidazol-4-yl)glycerol 3-phosphate. N-(5'-Phospho-D-1'-ribulosylformimino)-5-amino-1-(5''-phospho-D-ribosyl)-4-imidazolecarboxamide + L-Glutamine <=> D-erythro-1-(Imidazol-4-yl)glycerol 3-phosphate + 1-(5'-Phosphoribosyl)-5-amino-4-imidazolecarboxamide + L-Glutamate (R04558, EC 4.3.2.10). Catalysed by imidazole glycerol-phosphate synthase subunit HisF: hisF (CELD12_15110); imidazole glycerol-phosphate synthase subunit HisH: hisH (CELD12_20210).
(6) D-erythro-1-(Imidazol-4-yl)glycerol 3-phosphate => 3-(Imidazol-4-yl)-2-oxopropyl phosphate. D-erythro-1-(Imidazol-4-yl)glycerol 3-phosphate <=> 3-(Imidazol-4-yl)-2-oxopropyl phosphate + H2O (R03457, EC 4.2.1.19). Catalysed by imidazoleglycerol-phosphate dehydratase: hisB (CELD12_20230).
(7) 3-(Imidazol-4-yl)-2-oxopropyl phosphate => L-Histidinol phosphate. L-Histidinol phosphate + 2-Oxoglutarate <=> 3-(Imidazol-4-yl)-2-oxopropyl phosphate + L-Glutamate (R03243, EC 2.6.1.9). Catalysed by histidinol-phosphate aminotransferase: pat (CELD12_00700), hisC (CELD12_20240).
(8) L-Histidinol phosphate => L-Histidinol. L-Histidinol phosphate + H2O <=> L-Histidinol + Orthophosphate (R03013, EC 3.1.3.15). Catalysed by histidinol-phosphatase: hisN (CELD12_10860).
(9) L-Histidinol => L-Histidinal. L-Histidinol + NAD+ <=> L-Histidinal + NADH + H+ (R03012, EC 1.1.1.23). Catalysed by histidinol dehydrogenase: hisD (CELD12_20250).
(10) L-Histidinal => L-Histidine. L-Histidinal + H2O + NAD+ <=> L-Histidine + NADH + H+ (R01163, EC 1.1.1.23). Catalysed by histidinol dehydrogenase: hisD.

[Glycolysis, core module involving three-carbon compounds (module M00002, complete in this genome)]
(1) Glycerone phosphate <=> D-Glyceraldehyde 3-phosphate. D-Glyceraldehyde 3-phosphate <=> Glycerone phosphate (R01015, EC 5.3.1.1). Catalysed by triosephosphate isomerase (TIM): tpiA (CELD12_16420).
(2) D-Glyceraldehyde 3-phosphate <=> 3-Phospho-D-glyceroyl phosphate. Reaction R01061 or R01063.
(3) 3-Phospho-D-glyceroyl phosphate <=> 3-Phospho-D-glycerate. ATP + 3-Phospho-D-glycerate <=> ADP + 3-Phospho-D-glyceroyl phosphate (R01512, EC 2.7.2.3). Catalysed by phosphoglycerate kinase: pgk (CELD12_16410).
(4) 3-Phospho-D-glycerate <=> 2-Phospho-D-glycerate. 2-Phospho-D-glycerate <=> 3-Phospho-D-glycerate (R01518, EC 5.4.2.11). Catalysed by 2,3-bisphosphoglycerate-dependent phosphoglycerate mutase: gpmA_1 (CELD12_29590), gpmA_2 (CELD12_33330).
(5) 2-Phospho-D-glycerate <=> Phosphoenolpyruvate. 2-Phospho-D-glycerate <=> Phosphoenolpyruvate + H2O (R00658, EC 4.2.1.11). Catalysed by enolase 1/2/3: eno1 (CELD12_08710).
(6) Phosphoenolpyruvate => Pyruvate. ATP + Pyruvate <=> ADP + Phosphoenolpyruvate (R00200, EC 2.7.1.40). Catalysed by pyruvate kinase: CELD12_15230.

[Ornithine biosynthesis, glutamate => ornithine (module M00028, complete in this genome)]
(1) L-Glutamate => N-Acetyl-L-glutamate. Reaction R00259.
(2) N-Acetyl-L-glutamate => N-Acetyl-L-glutamate 5-phosphate. ATP + N-Acetyl-L-glutamate <=> ADP + N-Acetyl-L-glutamate 5-phosphate (R02649, EC 2.7.2.8). Catalysed by acetylglutamate kinase: argB (CELD12_20040).
(3) N-Acetyl-L-glutamate 5-phosphate => N-Acetyl-L-glutamate 5-semialdehyde. N-Acetyl-L-glutamate 5-semialdehyde + Orthophosphate + NADP+ <=> N-Acetyl-L-glutamate 5-phosphate + NADPH + H+ (R03443, EC 1.2.1.38). Catalysed by N-acetyl-gamma-glutamyl-phosphate reductase: argC (CELD12_20060).
(4) N-Acetyl-L-glutamate 5-semialdehyde => N-Acetylornithine. N-Acetylornithine + 2-Oxoglutarate <=> N-Acetyl-L-glutamate 5-semialdehyde + L-Glutamate (R02283, EC 2.6.1.11). Catalysed by acetylornithine/N-succinyldiaminopimelate aminotransferase: argD.
(5) N-Acetylornithine => L-Ornithine. Reaction R00669 or R02282.

[Proline biosynthesis, glutamate => proline (module M00015, complete in this genome)]
(1) L-Glutamate => L-Glutamyl 5-phosphate. ATP + L-Glutamate <=> ADP + L-Glutamyl 5-phosphate (R00239, EC 2.7.2.11). Catalysed by glutamate 5-kinase: proB (CELD12_22390).
(2) L-Glutamyl 5-phosphate => L-Glutamate 5-semialdehyde. L-Glutamate 5-semialdehyde + Orthophosphate + NADP+ <=> L-Glutamyl 5-phosphate + NADPH + H+ (R03313, EC 1.2.1.41). Catalysed by glutamate-5-semialdehyde dehydrogenase: proA (CELD12_22380).
(3) L-Glutamate 5-semialdehyde => (S)-1-Pyrroline-5-carboxylate. L-Glutamate 5-semialdehyde <=> (S)-1-Pyrroline-5-carboxylate + H2O (R03314). Non-enzymatic.
(4) (S)-1-Pyrroline-5-carboxylate => L-Proline. L-Proline + NADP+ <=> (S)-1-Pyrroline-5-carboxylate + NADPH + H+ (R01251, EC 1.5.1.2). Catalysed by pyrroline-5-carboxylate reductase: proC (CELD12_28190).

[Arginine biosynthesis, ornithine => arginine (module M00844, complete in this genome)]
(1) Carbamoyl phosphate + L-Ornithine => L-Citrulline. Carbamoyl phosphate + L-Ornithine <=> Orthophosphate + L-Citrulline (R01398, EC 2.1.3.3). Catalysed by ornithine carbamoyltransferase: arcB (CELD12_20020).
(2) L-Citrulline + L-Aspartate => N-(L-Arginino)succinate. ATP + L-Citrulline + L-Aspartate <=> AMP + Diphosphate + N-(L-Arginino)succinate (R01954, EC 6.3.4.5). Catalysed by argininosuccinate synthase: argG (CELD12_20000).
(3) N-(L-Arginino)succinate => L-Arginine + Fumarate. N-(L-Arginino)succinate <=> Fumarate + L-Arginine (R01086, EC 4.3.2.1). Catalysed by argininosuccinate lyase: argH (CELD12_19990).

[Citrate cycle, first carbon oxidation, oxaloacetate => 2-oxoglutarate (module M00010, complete in this genome)]
(1) Oxaloacetate + Acetyl-CoA => Citrate. Reaction R00351.
(2) Citrate => Isocitrate. Citrate <=> cis-Aconitate + H2O (R01325, EC 4.2.1.3). Catalysed by aconitate hydratase A / 2-methylisocitrate dehydratase: CELD12_19360. Then: Isocitrate <=> cis-Aconitate + H2O (R01900, EC 4.2.1.3). Catalysed by aconitate hydratase A / 2-methylisocitrate dehydratase: CELD12_19360. Alternatively: Citrate <=> Isocitrate (R01324, EC 4.2.1.3). Catalysed by aconitate hydratase A / 2-methylisocitrate dehydratase: CELD12_19360.
(3) Isocitrate => 2-Oxoglutarate. Isocitrate + NADP+ <=> Oxalosuccinate + NADPH + H+ (R01899, EC 1.1.1.42). Catalysed by isocitrate dehydrogenase: icd (CELD12_26040). Then: Oxalosuccinate <=> 2-Oxoglutarate + CO2 (R00268, EC 1.1.1.42). Catalysed by isocitrate dehydrogenase: icd. Alternatively: Isocitrate + NADP+ <=> 2-Oxoglutarate + CO2 + NADPH + H+ (R00267, EC 1.1.1.42). Catalysed by isocitrate dehydrogenase: icd.

[Shikimate pathway, phosphoenolpyruvate + erythrose-4P => chorismate (module M00022, partly present)]
(1) Phosphoenolpyruvate + D-Erythrose 4-phosphate => 2-Dehydro-3-deoxy-D-arabino-heptonate 7-phosphate. Reaction R01826.
(2) 2-Dehydro-3-deoxy-D-arabino-heptonate 7-phosphate => 3-Dehydroquinate. 2-Dehydro-3-deoxy-D-arabino-heptonate 7-phosphate <=> 3-Dehydroquinate + Orthophosphate (R03083, EC 4.2.3.4). Catalysed by 3-dehydroquinate synthase: aroB (CELD12_18280).
(3) 3-Dehydroquinate => 3-Dehydroshikimate. 3-Dehydroquinate <=> 3-Dehydroshikimate + H2O (R03084, EC 4.2.1.10). Catalysed by 3-dehydroquinate dehydratase II: aroQ (CELD12_18320).
(4) 3-Dehydroshikimate => Shikimate. Reaction R02413.
(5) Shikimate => Shikimate 3-phosphate. ATP + Shikimate <=> ADP + Shikimate 3-phosphate (R02412, EC 2.7.1.71). Catalysed by shikimate kinase: aroK (CELD12_18270).
(6) Shikimate 3-phosphate => 5-O-(1-Carboxyvinyl)-3-phosphoshikimate. Phosphoenolpyruvate + Shikimate 3-phosphate <=> Orthophosphate + 5-O-(1-Carboxyvinyl)-3-phosphoshikimate (R03460, EC 2.5.1.19). Catalysed by 3-phosphoshikimate 1-carboxyvinyltransferase: aroA1 (CELD12_10880).
(7) 5-O-(1-Carboxyvinyl)-3-phosphoshikimate => Chorismate. 5-O-(1-Carboxyvinyl)-3-phosphoshikimate <=> Chorismate + Orthophosphate (R01714, EC 4.2.3.5). Catalysed by chorismate synthase: aroC (CELD12_18260).

[Isoleucine biosynthesis, pyruvate => 2-oxobutanoate (module M00535, partly present)]
(1) Pyruvate => (R)-2-Methylmalate. Reaction R07399.
(2) (R)-2-Methylmalate => 2-Methylmaleate. (R)-2-Methylmalate <=> 2-Methylmaleate + H2O (R03896, EC 4.2.1.35). Catalysed by 3-isopropylmalate/(R)-2-methylmalate dehydratase large subunit: leuC (CELD12_22740); 3-isopropylmalate/(R)-2-methylmalate dehydratase small subunit: leuD (CELD12_22730).
(3) 2-Methylmaleate => D-erythro-3-Methylmalate. 2-Methylmaleate + H2O <=> D-erythro-3-Methylmalate (R03898, EC 4.2.1.35). Catalysed by 3-isopropylmalate/(R)-2-methylmalate dehydratase large subunit: leuC; 3-isopropylmalate/(R)-2-methylmalate dehydratase small subunit: leuD.
(4) D-erythro-3-Methylmalate => 2-Oxobutanoate. 2-Oxobutanoate + CO2 + NADH + H+ <=> D-erythro-3-Methylmalate + NAD+ (R00994, EC 1.1.1.85). Catalysed by 3-isopropylmalate dehydrogenase: leuB (CELD12_10720).

[Serine biosynthesis, glycerate-3P => serine (module M00020, partly present)]
(1) 3-Phospho-D-glycerate <=> 3-Phosphonooxypyruvate. 3-Phospho-D-glycerate + NAD+ <=> 3-Phosphonooxypyruvate + NADH + H+ (R01513, EC 1.1.1.95). Catalysed by D-3-phosphoglycerate dehydrogenase / 2-oxoglutarate reductase: serA (CELD12_20590).
(2) 3-Phosphonooxypyruvate <=> O-Phospho-L-serine. O-Phospho-L-serine + 2-Oxoglutarate <=> 3-Phosphonooxypyruvate + L-Glutamate (R04173, EC 2.6.1.52). Catalysed by phosphoserine aminotransferase: serC (CELD12_05640).
(3) O-Phospho-L-serine => L-Serine. Reaction R00582.

[Formaldehyde assimilation, ribulose monophosphate pathway (module M00345, partly present)]
(1) D-Ribulose 5-phosphate + Formaldehyde <=> D-arabino-Hex-3-ulose 6-phosphate. Reaction R05338.
(2) D-arabino-Hex-3-ulose 6-phosphate <=> D-Fructose 6-phosphate. Reaction R05339.
(3) D-Fructose 6-phosphate <=> D-Fructose 1,6-bisphosphate. ATP + D-Fructose 6-phosphate <=> ADP + D-Fructose 1,6-bisphosphate (R00756, EC 2.7.1.11). Catalysed by ATP-dependent phosphofructokinase / diphosphate-dependent phosphofructokinase: pfkA (CELD12_00370), pfk (CELD12_16210).
(4) D-Fructose 1,6-bisphosphate <=> D-Glyceraldehyde 3-phosphate. D-Fructose 1,6-bisphosphate <=> Glycerone phosphate + D-Glyceraldehyde 3-phosphate (R01068, EC 4.1.2.13). Catalysed by fructose-bisphosphate aldolase, class II: CELD12_04000.

[Further reactions]
  L-Homoserine => O-Succinyl-L-homoserine. Succinyl-CoA + L-Homoserine <=> CoA + O-Succinyl-L-homoserine (R01777, EC 2.3.1.46). Catalysed by homoserine O-acetyltransferase/O-succinyltransferase: metX (CELD12_29960).
  L-Homoserine => O-Phospho-L-homoserine. ATP + L-Homoserine <=> ADP + O-Phospho-L-homoserine (R01771, EC 2.7.1.39). Catalysed by homoserine kinase: thrB (CELD12_10120).
  L-Cystathionine => L-Homocysteine. L-Cystathionine + H2O <=> L-Homocysteine + Ammonia + Pyruvate (R01286, EC 4.4.1.13). Catalysed by cysteine-S-conjugate beta-lyase: CELD12_32460.
  L-Methionine => S-Adenosyl-L-methionine. Orthophosphate + Diphosphate + S-Adenosyl-L-methionine <=> ATP + L-Methionine + H2O (R00177, EC 2.5.1.6). Catalysed by S-adenosylmethionine synthetase: metK (CELD12_18480).
  Chorismate => Anthranilate. Chorismate + Ammonia <=> Anthranilate + Pyruvate + H2O (R00985, EC 4.1.3.27). Catalysed by anthranilate synthase component I: trpE (CELD12_15130).
  Chorismate => Anthranilate. Chorismate + L-Glutamine <=> Anthranilate + Pyruvate + L-Glutamate (R00986, EC 4.1.3.27). Catalysed by anthranilate synthase component I: trpE.
  1-(2-Carboxyphenylamino)-1-deoxy-D-ribulose 5-phosphate => Indoleglycerol phosphate. 1-(2-Carboxyphenylamino)-1-deoxy-D-ribulose 5-phosphate <=> Indoleglycerol phosphate + CO2 + H2O (R03508, EC 4.1.1.48). Catalysed by indole-3-glycerol phosphate synthase: trpC1 (CELD12_15170).
  Indoleglycerol phosphate => L-Tryptophan. L-Serine + Indoleglycerol phosphate <=> L-Tryptophan + D-Glyceraldehyde 3-phosphate + H2O (R02722, EC 4.2.1.20). Catalysed by tryptophan synthase alpha chain: trpA (CELD12_15190).
  D-Erythrose 4-phosphate + D-Fructose 6-phosphate <=> Sedoheptulose 7-phosphate + D-Glyceraldehyde 3-phosphate. Sedoheptulose 7-phosphate + D-Glyceraldehyde 3-phosphate <=> D-Erythrose 4-phosphate + D-Fructose 6-phosphate (R08575, EC 2.2.1.2). Catalysed by transaldolase: CELD12_06260.
  D-Xylulose 5-phosphate <=> D-Ribulose 5-phosphate. D-Ribulose 5-phosphate <=> D-Xylulose 5-phosphate (R01529, EC 5.1.3.1). Catalysed by ribulose-phosphate 3-epimerase: rpe (CELD12_18530).
  Phenylpyruvate => L-Phenylalanine. L-Phenylalanine + 2-Oxoglutarate <=> Phenylpyruvate + L-Glutamate (R00694, EC 2.6.1.1, 2.6.1.9). Catalysed by aspartate aminotransferase: CELD12_27460; histidinol-phosphate aminotransferase: pat, hisC.
  3-(4-Hydroxyphenyl)pyruvate => L-Tyrosine. L-Tyrosine + 2-Oxoglutarate <=> 3-(4-Hydroxyphenyl)pyruvate + L-Glutamate (R00734, EC 2.6.1.1, 2.6.1.9). Catalysed by aspartate aminotransferase: CELD12_27460; histidinol-phosphate aminotransferase: pat, hisC.
  L-Serine + L-Homocysteine => L-Cystathionine. L-Serine + L-Homocysteine <=> L-Cystathionine + H2O (R01290, EC 4.2.1.22). Catalysed by cystathionine beta-synthase: CELD12_08860.
  D-Ribose 5-phosphate => 5-Phospho-alpha-D-ribose 1-diphosphate. ATP + D-Ribose 5-phosphate <=> AMP + 5-Phospho-alpha-D-ribose 1-diphosphate (R01049, EC 2.7.6.1). Catalysed by ribose-phosphate pyrophosphokinase: prs (CELD12_08290).
  alpha-Isopropylmalate => (2R,3S)-3-Isopropylmalate. (2R,3S)-3-Isopropylmalate <=> alpha-Isopropylmalate (R10170, EC 4.2.1.33). Catalysed by 3-isopropylmalate/(R)-2-methylmalate dehydratase large subunit: leuC; 3-isopropylmalate/(R)-2-methylmalate dehydratase small subunit: leuD.
  (2R,3S)-3-Isopropylmalate => 4-Methyl-2-oxopentanoate. (2R,3S)-3-Isopropylmalate + NAD+ <=> 4-Methyl-2-oxopentanoate + CO2 + NADH + H+ (R10052, EC 1.1.1.85). Catalysed by 3-isopropylmalate dehydrogenase: leuB.
  L-Aspartate <=> Oxaloacetate. L-Aspartate + 2-Oxoglutarate <=> Oxaloacetate + L-Glutamate (R00355, EC 2.6.1.1). Catalysed by aspartate aminotransferase: CELD12_27460.
  L-Glutamate => L-Glutamine. ATP + L-Glutamate + Ammonia <=> ADP + Orthophosphate + L-Glutamine (R00253, EC 6.3.1.2). Catalysed by glutamine synthetase: CELD12_14090.
  L-Glutamine => L-Glutamate. 2 L-Glutamate + NADP+ <=> L-Glutamine + 2-Oxoglutarate + NADPH + H+ (R00114, EC 1.4.1.13). Catalysed by glutamate synthase (NADPH) large chain: CELD12_15210; glutamate synthase (NADPH) small chain: CELD12_02030, gltD_1 (CELD12_09500), gltD_2 (CELD12_15220).
  L-Threonine <=> Glycine. L-Threonine <=> Glycine + Acetaldehyde (R00751, EC 4.1.2.48). Catalysed by threonine aldolase: CELD12_18910.
  Glycine <=> L-Serine. 5,10-Methylenetetrahydrofolate + Glycine + H2O <=> Tetrahydrofolate + L-Serine (R00945, EC 2.1.2.1). Catalysed by glycine hydroxymethyltransferase: glyA (CELD12_25920).
  (S)-1-Pyrroline-5-carboxylate => L-Proline. L-Proline + NAD+ <=> (S)-1-Pyrroline-5-carboxylate + NADH + H+ (R01248, EC 1.5.1.2). Catalysed by pyrroline-5-carboxylate reductase: proC.
  L-Histidinol => L-Histidine. L-Histidinol + 2 NAD+ + H2O <=> L-Histidine + 2 NADH + 2 H+ (R01158, EC 1.1.1.23). Catalysed by histidinol dehydrogenase: hisD.
  L-Leucine <=> 4-Methyl-2-oxopentanoate. L-Leucine + 2-Oxoglutarate <=> 4-Methyl-2-oxopentanoate + L-Glutamate (R01090, EC 2.6.1.42). Catalysed by branched-chain amino acid aminotransferase: ilvE.

[Modules complete in this genome]
  Valine/isoleucine biosynthesis, pyruvate => valine / 2-oxobutanoate => isoleucine (M00019)
  Histidine biosynthesis, PRPP => histidine (M00026)
  Ornithine biosynthesis, glutamate => ornithine (M00028)
  Citrate cycle, first carbon oxidation, oxaloacetate => 2-oxoglutarate (M00010)
  Glycolysis, core module involving three-carbon compounds (M00002)
  PRPP biosynthesis, ribose-5P => PRPP (M00005)
  Pentose phosphate pathway, non-oxidative phase, fructose-6P => ribose-5P (M00007)
  Proline biosynthesis, glutamate => proline (M00015)
  Lysine biosynthesis, succinyl-DAP pathway, aspartate => lysine (M00016)
  Isoleucine biosynthesis, threonine => 2-oxobutanoate => isoleucine (M00570)
  Leucine biosynthesis, 2-oxoisovalerate => 2-oxoisocaproate (M00432)
  Arginine biosynthesis, ornithine => arginine (M00844)
